AGORA2 Lactobacillus gasseri SV 16A US: Exchange/demand reaction
Organism: Lactobacillus gasseri SV 16A US
171 reactions and 122 genes.
Reactions are grouped by the subsystem they have in other AGORA2 strains.

- ATP + H2O → ADP + H+ + phosphate in the cytoplasm. Demand for ATP, Cytosolic, no gene assigned.
- → DNA replication in the cytoplasm. DNA replication, encoded by HMPREF5175_RS01640 and unknown gene and HMPREF5175_RS05155 and HMPREF5175_RS05815 and HMPREF5175_RS07790 and (HMPREF5175_RS07770 or WP_003655434.1) and unknown gene and HMPREF5175_RS02200 and HMPREF5175_RS04565 and HMPREF5175_RS03075 and (HMPREF5175_RS01765 or WP_003647374.1) and HMPREF5175_RS02205 and HMPREF5175_RS05845 and (HMPREF5175_RS07760 or WP_003648134.1) and HMPREF5175_RS07795 and (HMPREF5175_RS01600 or HMPREF5175_RS09060) and HMPREF5175_RS01110 and (WP_003648137.1 or HMPREF5175_RS07775) and HMPREF5175_RS01675 and HMPREF5175_RS05150 and HMPREF5175_RS01005 and (HMPREF5175_RS01635 or WP_003654999.1) and (HMPREF5175_RS02775 or WP_003651685.1).
- → Protein biosynthesis in the cytoplasm. Protein biosynthesis, encoded by (HMPREF5175_RS05920 or HMPREF5175_RS04415) and HMPREF5175_RS01150 and HMPREF5175_RS05900 and HMPREF5175_RS06115 and HMPREF5175_RS05990 and HMPREF5175_RS06155 and (WP_035425064.1 or HMPREF5175_RS06400) and HMPREF5175_RS07800 and HMPREF5175_RS06890 and HMPREF5175_RS00045 and HMPREF5175_RS06270 and HMPREF5175_RS02780 and HMPREF5175_RS06220 and HMPREF5175_RS06235 and HMPREF5175_RS05135 and HMPREF5175_RS01495 and HMPREF5175_RS06215 and HMPREF5175_RS04560 and HMPREF5175_RS06295 and HMPREF5175_RS06180 and HMPREF5175_RS00930 and HMPREF5175_RS01585 and HMPREF5175_RS09190 and HMPREF5175_RS04520 and HMPREF5175_RS01045 and HMPREF5175_RS06290 and HMPREF5175_RS03335 and HMPREF5175_RS07765 and HMPREF5175_RS02785 and HMPREF5175_RS06280 and HMPREF5175_RS02340 and HMPREF5175_RS06185 and HMPREF5175_RS06460 and HMPREF5175_RS05130 and HMPREF5175_RS06190 and HMPREF5175_RS05575 and HMPREF5175_RS03070 and HMPREF5175_RS01135 and HMPREF5175_RS06245 and HMPREF5175_RS06255 and unknown gene and HMPREF5175_RS06265 and HMPREF5175_RS06375 and unknown gene and HMPREF5175_RS06225 and HMPREF5175_RS00935 and HMPREF5175_RS06195 and HMPREF5175_RS06200 and (WP_003653401.1 or HMPREF5175_RS01010) and HMPREF5175_RS07755 and (HMPREF5175_RS06210 or HMPREF5175_RS06935) and HMPREF5175_RS07740 and HMPREF5175_RS04440 and HMPREF5175_RS03190 and HMPREF5175_RS03065 and HMPREF5175_RS02815 and HMPREF5175_RS06160 and HMPREF5175_RS06260 and HMPREF5175_RS06230 and HMPREF5175_RS06120 and HMPREF5175_RS06045 and HMPREF5175_RS06250 and HMPREF5175_RS06205 and HMPREF5175_RS05140 and HMPREF5175_RS05880 and HMPREF5175_RS01210 and HMPREF5175_RS04445 and HMPREF5175_RS06145 and HMPREF5175_RS03300 and HMPREF5175_RS01500 and HMPREF5175_RS06275 and HMPREF5175_RS06240 and HMPREF5175_RS06750 and HMPREF5175_RS06770 and HMPREF5175_RS04525 and HMPREF5175_RS00080 and HMPREF5175_RS05875.
- → RNA transcription in the cytoplasm. RNA transcription, encoded by (WP_003647511.1 or HMPREF5175_RS01105) and (HMPREF5175_RS06310 or HMPREF5175_RS05015) and HMPREF5175_RS06150 and HMPREF5175_RS01725 and (HMPREF5175_RS02770 or WP_003647189.1) and HMPREF5175_RS01145 and HMPREF5175_RS01260 and unknown genes and HMPREF5175_RS07450 and HMPREF5175_RS06305 and (HMPREF5175_RS07805 or WP_003648142.1) and HMPREF5175_RS07455.
Boundary reactions, cytoplasm, leaves the system: 2-(Hydroxymethyl)phenol; 4-Hydroxy-benzyl alcohol; 5-deoxyribose; 5-Methylthio-D-ribose; glycolaldehyde; Hydroquinone; Sodium; L-homocysteine; teichuronic acid (GlcA + GalNac, 45 repeating unit).
Boundary reactions, cytoplasm, both ways: 4,5-dihydroxy-2,3-pentanedione; Produced biomass; Peptidoglycan polymer (n-1 subunits).
Boundary reactions, extracellular, both ways: 1,2-Diacyl-sn-glycerol (dioctadecanoyl, n-C18:0); meso-2,6-Diaminoheptanedioate; 4-Aminobenzoate; 4-Amino-5-hydroxymethyl-2-methylpyrimidine; 7-Aminoclonazepam; chenodeoxycholate; lithocholate; taurolithocholate; glycolithocholate; Glycodeoxycholic Acid; Acetate; N-acetyl-D-glucosamine; Adenine; Adenosylcobalamin; 2-Oxoglutarate; D-alanine; L-alanine; L-alanyl-L-aspartate; L-alanyl-L-glutamine; L-alanyl-L-glutamate; L-alanylglycine; L-alanyl-L-histidine; L-alanyl-L-leucine; L-alanyl-L-threonine; 7-Amino Nitrozepam; L-arabinose; Arbutin; L-arginine; L-asparagine; L-aspartate; Biotin; calcium(2+); Cadmium; cellobiose; L-cysteinylglycine; Chloramphenicol; Cholate; Chloride; Carbon dioxide; Co2+; Cu2+; L-cysteine; Clonazepam; deoxycholic acid; Dextrin; glycochenodeoxycholate; 1,4-Dihydroxy-2-naphthoate; Diacetyl; 2-deoxy-D-ribose; Fe3+; Folate; Formate; D-Fructose; Fumarate; D-Galactose; galactitol; D-Glucosamine; glycocholate; D-glucose; L-glutamine; L-glutamate; Glycine; Glycyl-L-asparagine; Glycyl-L-aspartate; glycine betaine; Glycerol; Glycerol 3-phosphate; Gly-Cys; Glycyl-L-glutamine; Glycyl-L-glutamate; Glycylleucine; Glycyl-L-methionine; Glycylphenylalanine; Glycylproline; Glycyl-L-tyrosine; Guanine; proton; Water; Hydrogen sulfide; Hg2+; L-histidine; Hypoxanthine; L-isoleucine; Inosine; potassium; Kestose (2 fru, 1 glc inulin-type fructo-oligosaccharide); Kestopentaose (4 fru, 1 glc inulin-type fructo-oligosaccharide); Kestotetraose (3 fru, 1 glc inulin-type fructo-oligosaccharide); D-lactate; L-lactate; Lactose; L-leucine; L-lysine; L-malate; Maltose; Maltohexaose; maltotriose; D-Mannose; mannotriose (beta-1,4); D-Methionine; L-methionine; L-methionyl-L-alanine; L-methionine-R-sulfoxide; L-Methionine Sulfoxide; magnesium; Mn2+; D-Mannitol; Menaquinone 7; Sodium; Nicotinate; Nicotinamide; Nitrosochloramphenicol; Ammonium; NMN; Nitrazepam, Benzalin, Neozepam; O2; Ornithine; Lead; L-phenylalanine; Protoheme; hydrogenphosphate; (R)-Pantothenate; L-proline; Putrescine; Pyridoxal; Pyridoxine; Ubiquinone-8; D-ribose; Riboflavin; Salicin; D-glucitol; D-serine; L-serine; sulfate; Spermidine; starch, structure 1 (1,6-{7[1,4-Glc], 4[1,4-Glc]}); starch, structure 2 (1,6-{2[1,4-Glc], [1,4-Glc]}); Stachyose; Succinate; Sucrose; Taurine; taurocholate; taurochenodeoxycholate; Taurodeoxycholic acid; Thiamin; L-threonine; Thymidine; Trehalose; L-tryptophan; L-tyrosine.
Boundary reactions, extracellular, both ways: uracil; Urea; L-valine; Xanthine; Zinc.